Purine metabolism in Weissella cibaria
Subsystem of KBase model GCF_001308145.2, a genome-scale metabolic model of Weissella cibaria. It holds 49 reactions and 43 genes.
The model file names no subsystems; reactions are grouped by the subsystem or pathway that their identifiers have in BiGG, VMH, KEGG or MetaCyc, so a group may be only a fragment of its pathway.

1. ATP:AMP phosphotransferase (rxn00097_c0), EC 2.7.4.3
   ATP + AMP + H+ ⇌ 2 ADP  (cytosol)
   Genes: AO080_RS03790
   KEGG R00127

2. 1-(5-Phospho-D-ribosyl)-5-amino-4-imidazolecarboxylate carboxy-lyase (rxn02938_c0), EC 4.1.1.21
   H+ + 5'-Phosphoribosyl-4-carboxy-5-aminoimidazole → CO2 + AIR  (cytosol)
   Genes: (AO080_RS05555 and AO080_RS05550 and AO080_RS05370) or (AO080_RS05370 and AO080_RS05555) or AO080_RS05550
   KEGG R04209

3. 2-(Formamido)-N1-(5-phosphoribosyl)acetamidine cyclo-ligase (ADP-forming) (rxn02937_c0), EC 6.3.3.1
   ATP + 5'-Phosphoribosylformylglycinamidine ⇌ ADP + Phosphate + H+ + AIR  (cytosol)
   Genes: AO080_RS05585
   KEGG R04208

4. rxn04457 (rxn04457_c0)
   5-Hydroxy-2-oxo-4-ureido-2,5-dihydro-1H-imidazole-5-carboxylate → CO2 + (R)-Allantoin  (cytosol)
   KEGG R06605

5. 5-phosphoribosylamine:diphosphate phospho-alpha-D-ribosyltransferase (glutamate-amidating) (rxn00790_c0), EC 2.4.2.14
   H2O + L-Glutamine + PRPP → PPi + L-Glutamate + H+ + 5-Phosphoribosylamine  (cytosol)
   Genes: AO080_RS05580
   KEGG R01072

6. 5-Phospho-D-ribosylamine:glycine ligase (ADP-forming) (rxn02895_c0), EC 6.3.4.13
   ATP + Glycine + 5-Phosphoribosylamine → ADP + Phosphate + H+ + GAR  (cytosol)
   Genes: AO080_RS05600
   KEGG R04144

7. 10-Formyltetrahydrofolate:5'-phosphoribosylglycinamide formyltransferase (rxn03004_c0), EC 2.1.2.2
   10-Formyltetrahydrofolate + GAR ⇌ H+ + Tetrahydrofolate + N-Formyl-GAR  (cytosol)
   Genes: AO080_RS05590
   KEGG R04325

8. 10-Formyltetrahydrofolate:5'-phosphoribosyl-5-amino-4-imidazolecarboxamide formyltransferase (rxn03137_c0), EC 2.1.2.3
   10-Formyltetrahydrofolate + AICAR ⇌ Tetrahydrofolate + FAICAR  (cytosol)
   Genes: AO080_RS05595
   KEGG R04560

9. IMP 1,2-hydrolase (decyclizing) (rxn00832_c0), EC 2.1.2.3, 3.5.4.10
   H2O + IMP ⇌ FAICAR  (cytosol)
   Genes: AO080_RS05595
   KEGG R01127

10. 5'-Phosphoribosylformylglycinamide:L-glutamine amido-ligase (ADP-forming) (rxn03084_c0), EC 6.3.5.3
   H2O + ATP + L-Glutamine + N-Formyl-GAR → ADP + Phosphate + L-Glutamate + H+ + 5'-Phosphoribosylformylglycinamidine  (cytosol)
   Genes: AO080_RS05570 and AO080_RS05575 and AO080_RS05565
   KEGG R04463

11. ATP:GDP phosphotransferase (rxn00237_c0), EC 2.7.4.6
   ATP + GDP ⇌ ADP + GTP  (cytosol)
   Genes: AO080_RS10195
   KEGG R00330

12. Adenosine 5'-monophosphate phosphohydrolase (rxn00132_c0), EC 3.1.3.5
   H2O + AMP → Phosphate + Adenosine  (cytosol)
   Genes: AO080_RS11475
   KEGG R00183

13. Adenosine ribohydrolase (rxn00927_c0), EC 3.2.2.1, 3.2.2.7, 3.2.2.8
   H2O + Adenosine ⇌ D-Ribose + Adenine  (cytosol)
   Genes: AO080_RS04650 and AO080_RS00745 and AO080_RS02775
   KEGG R01245

14. Xanthosine ribohydrolase (rxn01545_c0), EC 3.2.2.1, 3.2.2.8
   H2O + Xanthosine ⇌ D-Ribose + XAN  (cytosol)
   Genes: AO080_RS04650 and AO080_RS00745 and AO080_RS02775
   KEGG R02143

15. Inosine ribohydrolase (rxn01299_c0), EC 3.2.2.1, 3.2.2.2, 3.2.2.8
   H2O + Inosine ⇌ D-Ribose + HYXN  (cytosol)
   Genes: AO080_RS04650 and AO080_RS00745 and AO080_RS02775
   KEGG R01770

16. Guanosine ribohydrolase (rxn01226_c0), EC 3.2.2.1, 3.2.2.8
   H2O + Guanosine ⇌ D-Ribose + Guanine  (cytosol)
   Genes: AO080_RS04650 and AO080_RS00745 and AO080_RS02775
   KEGG R01677

17. GMP:diphosphate 5-phospho-alpha-D-ribosyltransferase (rxn00915_c0), EC 2.4.2.22, 2.4.2.7, 2.4.2.8
   PRPP + Guanine → PPi + H+ + GMP  (cytosol)
   Genes: AO080_RS00165 and AO080_RS01555
   KEGG R01229

18. inosine-5'-phosphate:NADP+ oxidoreductase (aminating) (rxn00837_c0), EC 1.6.6.8, 1.7.1.7
   NADPH + 2 H+ + GMP → NADP + NH3 + IMP  (cytosol)
   Genes: AO080_RS10980
   KEGG R01134

19. IMP:L-aspartate ligase (GDP-forming) (rxn00838_c0), EC 6.3.4.4
   GTP + L-Aspartate + IMP → Phosphate + GDP + 2 H+ + Adenylosuccinate  (cytosol)
   Genes: AO080_RS00170
   KEGG R01135

20. N6-(1,2-dicarboxyethyl)AMP AMP-lyase (fumarate-forming) (rxn00800_c0), EC 4.3.2.2
   Adenylosuccinate ⇌ AMP + Fumarate  (cytosol)
   Genes: AO080_RS10045
   KEGG R01083

21. 1-(5'-Phosphoribosyl)-5-amino-4-(N-succinocarboxamide)-imidazole AMP-lyase (rxn03136_c0), EC 4.3.2.2
   SAICAR ⇌ H+ + Fumarate + AICAR  (cytosol)
   Genes: AO080_RS10045
   KEGG R04559

22. Inosine 5'-monophosphate phosphohydrolase (rxn00831_c0), EC 3.1.3.5, 3.1.3.99
   H2O + IMP → Phosphate + Inosine  (cytosol)
   Genes: AO080_RS11475
   KEGG R01126

23. IMP:NAD+ oxidoreductase (rxn00834_c0), EC 1.1.1.205
   H2O + NAD + IMP ⇌ NADH + H+ + XMP  (cytosol)
   Genes: AO080_RS06895 and AO080_RS06900
   KEGG R01130

24. Xanthosine-5'-phosphate:L-glutamine amido-ligase (AMP-forming) (rxn00917_c0), EC 6.3.5.2
   H2O + ATP + L-Glutamine + XMP → PPi + AMP + L-Glutamate + 3 H+ + GMP  (cytosol)
   Genes: AO080_RS02240
   KEGG R01231

25. Guanosine 5'-monophosphate phosphohydrolase (rxn00913_c0), EC 3.1.3.5
   H2O + GMP → Phosphate + Guanosine  (cytosol)
   Genes: AO080_RS11475
   KEGG R01227

26. ATP:GMP phosphotransferase (rxn00239_c0), EC 2.7.4.8
   ATP + H+ + GMP ⇌ ADP + GDP  (cytosol)
   Genes: AO080_RS05205 and AO080_RS00515
   KEGG R00332

27. Xanthosine 5'-phosphate phosphohydrolase (rxn01961_c0), EC 3.1.3.5
   H2O + XMP → Phosphate + Xanthosine  (cytosol)
   Genes: AO080_RS11475
   KEGG R02719

28. IMP:diphosphate phospho-D-ribosyltransferase (rxn00836_c0), EC 2.4.2.8
   PRPP + HYXN → PPi + H+ + IMP  (cytosol)
   Genes: AO080_RS00165 and AO080_RS01555
   KEGG R01132

29. XMP:pyrophosphate phosphoribosyltransferase (rxn01544_c0), EC 2.4.2.22, 2.4.2.8
   PRPP + XAN → PPi + H+ + XMP  (cytosol)
   Genes: (AO080_RS00165 and AO080_RS01555) or AO080_RS01220
   KEGG R02142

30. Adenine aminohydrolase (rxn00926_c0), EC 3.5.4.2
   H2O + H+ + Adenine → NH3 + HYXN  (cytosol)
   Genes: AO080_RS12230 and AO080_RS06905
   KEGG R01244

31. AMP:diphosphate phospho-D-ribosyltransferase (rxn00139_c0), EC 2.4.2.7, 2.4.2.8
   PRPP + Adenine → PPi + AMP + H+  (cytosol)
   Genes: AO080_RS08980
   KEGG R00190

32. 1-(5-Phosphoribosyl)-5-amino-4-carboxyimidazole:L-aspartate ligase (ADP-forming) (rxn03147_c0), EC 6.3.2.6
   ATP + L-Aspartate + 5'-Phosphoribosyl-4-carboxy-5-aminoimidazole → ADP + Phosphate + H+ + SAICAR  (cytosol)
   Genes: AO080_RS05560
   KEGG R04591

33. ATP:IDP phosphotransferase (rxn00515_c0), EC 2.7.4.6
   ATP + IDP ⇌ ADP + ITP  (cytosol)
   Genes: AO080_RS10195
   KEGG R00722

34. ADPribose ribophosphohydrolase (rxn00775_c0), EC 3.6.1.-, 3.6.1.13, 3.6.1.21
   H2O + ADPribose → AMP + 2 H+ + ribose-5-phosphate  (cytosol)
   Genes: AO080_RS05385
   KEGG R01054_C00117xC03736

35. 2'-Deoxyadenosine 5'-diphosphate:oxidized-thioredoxin 2'-oxidoreductase (rxn05231_c0), EC 1.17.4.1
   ADP + trdrd → H2O + dADP + trdox  (cytosol)
   Genes: AO080_RS05440 and AO080_RS05445 and AO080_RS05430
   KEGG R02017

36. ATP:dAMP phosphotransferase (rxn01127_c0), EC 2.7.4.11, 2.7.4.3
   ATP + H+ + dAMP ⇌ ADP + dADP  (cytosol)
   Genes: AO080_RS03790
   KEGG R01547

37. ATP:dADP phosphotransferase (rxn00839_c0), EC 2.7.4.6
   ATP + dADP ⇌ ADP + dATP  (cytosol)
   Genes: AO080_RS10195
   KEGG R01137

38. ATP:GTP 3'-diphosphotransferase (rxn00303_c0), EC 2.7.6.5
   ATP + GTP ⇌ AMP + 2 H+ + Guanosine 5'-triphosphate,3'-diphosphate  (cytosol)
   Genes: AO080_RS08775 or AO080_RS07420
   KEGG R00429

39. 2',3'-Cyclic AMP 3'-nucleotidohydrolase (rxn02521_c0), EC 3.1.4.16
   H2O + 2',3'-Cyclic AMP → H+ + 3'-AMP  (cytosol)
   Genes: AO080_RS01745
   KEGG R03537

40. 2',3'-Cyclic GMP 3'-nucleotidohydrolase (rxn03483_c0), EC 3.1.4.16
   H2O + 2',3'-Cyclic GMP → H+ + Gp  (cytosol)
   Genes: AO080_RS01745
   KEGG R05135

41. 2'-Deoxyguanosine 5'-diphosphate:oxidized-thioredoxin 2'-oxidoreductase (rxn05233_c0), EC 1.17.4.1
   GDP + trdrd → H2O + dGDP + trdox  (cytosol)
   Genes: AO080_RS05440 and AO080_RS05445 and AO080_RS05430
   KEGG R02019

42. ATP:(d)GMP phosphotransferase (rxn01509_c0), EC 2.7.4.12, 2.7.4.8
   ATP + H+ + dGMP ⇌ ADP + dGDP  (cytosol)
   Genes: AO080_RS05205 and AO080_RS00515
   KEGG R02090

43. ATP:dGDP phosphotransferase (rxn01353_c0), EC 2.7.4.6
   ATP + dGDP ⇌ ADP + dGTP  (cytosol)
   Genes: AO080_RS10195
   KEGG R01857

44. dGTP triphosphohydrolase (rxn01352_c0), EC 3.1.5.1
   H2O + dGTP ⇌ Deoxyguanosine + Triphosphate  (cytosol)
   Genes: AO080_RS00660
   KEGG R01856

45. ATP:deoxyguanosine 5'-phosphotransferase (rxn01444_c0), EC 2.7.1.113
   ATP + Deoxyguanosine ⇌ ADP + H+ + dGMP  (cytosol)
   Genes: AO080_RS06240 and AO080_RS03440
   KEGG R01967

46. 2'-Deoxyguanosine 5'-monophosphate phosphohydrolase (rxn01445_c0), EC 3.1.3.5
   H2O + dGMP → Phosphate + Deoxyguanosine  (cytosol)
   Genes: AO080_RS11475
   KEGG R01968

47. ATP:carbamate phosphotransferase (rxn00114_c0), EC 2.7.2.2
   ATP + CO2 + NH3 ⇌ ADP + 2 H+ + Carbamoylphosphate  (cytosol)
   Genes: AO080_RS11290
   KEGG R00150

48. ATP:deoxyadenosine 5'-phosphotransferase (rxn01508_c0), EC 2.7.1.76
   ATP + Deoxyadenosine ⇌ ADP + H+ + dAMP  (cytosol)
   Genes: AO080_RS06240 and AO080_RS03440
   KEGG R02089

49. 2'-Deoxyadenosine 5'-monophosphate phosphohydrolase (rxn01507_c0), EC 3.1.3.5
   H2O + dAMP → Phosphate + Deoxyadenosine  (cytosol)
   Genes: AO080_RS11475
   KEGG R02088

Genes: AO080_RS00165, AO080_RS01555, AO080_RS10045, AO080_RS10980, AO080_RS03790, AO080_RS12230, AO080_RS06905, AO080_RS11475, AO080_RS05555, AO080_RS05550, AO080_RS05370, AO080_RS02240, AO080_RS06240, AO080_RS03440, AO080_RS04650, AO080_RS00745, AO080_RS02775, AO080_RS08980, AO080_RS05580, AO080_RS10195, AO080_RS00170, AO080_RS00660, AO080_RS05205, AO080_RS00515, AO080_RS05560, AO080_RS01220, AO080_RS05595, AO080_RS05385, AO080_RS05600, AO080_RS05440, AO080_RS05445, AO080_RS05430, AO080_RS08775, AO080_RS07420, AO080_RS05585, AO080_RS01745, AO080_RS06895, AO080_RS06900, AO080_RS05570, AO080_RS05575, AO080_RS05565, AO080_RS11290, AO080_RS05590